Acylglycerides metabolism in Homo sapiens
Subsystem of blankName (saracardoso/Metabolic_Models), a genome-scale metabolic model of Homo sapiens. It holds 21 reactions and 39 genes.

1. MAR00001, EC 3.1.1.34, 3.1.1.23
   chylomicron → chylomicron remnant + 77243 TAG-chylomicron pool  (extracellular)
   Genes: MGLL or ABHD12 or SDC1 or HSPG2 or ABHD6 or LPL or GPIHBP1
   Evidence: PMID 3942763, 1279089, 5057882, 8728311, 16200213 Closed in the default model.

2. MAR00002, EC 3.1.1.34
   H2O + TAG-chylomicron pool → 1,2-diacylglycerol-chylomicron pool + fatty acid-chylomicron pool  (extracellular)
   Genes: LPL
   KEGG R02250 Closed in the default model.

3. MAR00003, EC 3.1.1.3
   1,2-diacylglycerol-chylomicron pool + H2O → 1-acylglycerol-chylomicron pool + fatty acid-chylomicron pool  (extracellular)
   Genes: PNPLA4 or LIPE or PNPLA3 or LIPG or AADAC or DAGLA or DAGLB or LIPC or CEL or PNLIP or PNPLA2 or LIPF or PNLIPRP1 or PNLIPRP3 or PNLIPRP2
   Evidence: PMID 11040182, 1379598, 11812220, 15224187
   KEGG R02687 Closed in the default model.

4. MAR00005, EC 3.1.1.23
   1-acylglycerol-chylomicron pool + H2O → glycerol + fatty acid-chylomicron pool  (cytosol)
   Genes: MGLL or ABHD12 or ABHD6
   Evidence: PMID 2318975, 15272052, 8526865, 889853, 9341166
   KEGG R01351

5. MAR00449, EC 1.1.5.3
   FAD + sn-glycerol-3-phosphate → DHAP + FADH2  (mitochondria)
   Genes: GPD2
   Evidence: PMID 7821823, 8687421, 8163052
   KEGG R00848; MetaNetX MNXR99875 Closed in the default model.

6. MAR00668, EC 3.1.1.3
   1,2-diacylglycerol-LD-PI pool + H2O → 1-acylglycerol-LD-PI pool + H+ + fatty acid pool  (cytosol)
   Genes: PNPLA4 or LIPE or PNPLA3 or LIPG or AADAC or DAGLA or DAGLB or LIPC or CEL or PNLIP or PNPLA2 or LIPF or PNLIPRP1 or PNLIPRP3 or PNLIPRP2
   Evidence: PMID 11812220, 15224187
   KEGG R02687

7. MAR00683, EC 3.1.1.23
   1-acylglycerol-LD-PI pool + H2O → glycerol + H+ + fatty acid pool  (cytosol)
   Genes: MGLL or ABHD12 or ABHD6
   Evidence: PMID 15272052, 8526865, 889853, 9341166
   KEGG R01351

8. MAR00669, EC 3.1.1.3
   1,2-diacylglycerol-LD-PC pool + H2O → 1-acylglycerol-LD-PC pool + H+ + fatty acid pool  (cytosol)
   Genes: PNPLA4 or LIPE or PNPLA3 or LIPG or AADAC or DAGLA or DAGLB or LIPC or CEL or PNLIP or PNPLA2 or LIPF or PNLIPRP1 or PNLIPRP3 or PNLIPRP2
   Evidence: PMID 11812220, 15224187
   KEGG R02687

9. MAR00680, EC 3.1.1.23
   1-acylglycerol-LD-PC pool + H2O → glycerol + H+ + fatty acid pool  (cytosol)
   Genes: MGLL or ABHD12 or ABHD6
   Evidence: PMID 15272052, 8526865, 889853, 9341166
   KEGG R01351

10. MAR00670, EC 3.1.1.3
   1,2-diacylglycerol-LD-PE pool + H2O → 1-acylglycerol-LD-PE pool + H+ + fatty acid pool  (cytosol)
   Genes: PNPLA4 or LIPE or PNPLA3 or LIPG or AADAC or DAGLA or DAGLB or LIPC or CEL or PNLIP or PNPLA2 or LIPF or PNLIPRP1 or PNLIPRP3 or PNLIPRP2
   Evidence: PMID 11812220, 15224187
   KEGG R02687

11. MAR00681, EC 3.1.1.23
   1-acylglycerol-LD-PE pool + H2O → glycerol + H+ + fatty acid pool  (cytosol)
   Genes: MGLL or ABHD12 or ABHD6
   Evidence: PMID 15272052, 8526865, 889853, 9341166
   KEGG R01351

12. MAR00671, EC 3.1.1.3
   1,2-diacylglycerol-LD-PS pool + H2O → 1-acylglycerol-LD-PS pool + H+ + fatty acid pool  (cytosol)
   Genes: PNPLA4 or LIPE or PNPLA3 or LIPG or AADAC or DAGLA or DAGLB or LIPC or CEL or PNLIP or PNPLA2 or LIPF or PNLIPRP1 or PNLIPRP3 or PNLIPRP2
   Evidence: PMID 11812220, 15224187
   KEGG R02687

13. MAR00682, EC 3.1.1.23
   1-acylglycerol-LD-PS pool + H2O → glycerol + H+ + fatty acid pool  (cytosol)
   Genes: MGLL or ABHD12 or ABHD6
   Evidence: PMID 15272052, 8526865, 889853, 9341166
   KEGG R01351

14. MAR00672, EC 3.1.1.3
   1,2-diacylglycerol-LD-SM pool + H2O → 1-acylglycerol-LD-SM pool + H+ + fatty acid pool  (cytosol)
   Genes: PNPLA4 or LIPE or PNPLA3 or LIPG or AADAC or DAGLA or DAGLB or LIPC or CEL or PNLIP or PNPLA2 or LIPF or PNLIPRP1 or PNLIPRP3 or PNLIPRP2
   Evidence: PMID 11812220, 15224187
   KEGG R02687

15. MAR00684, EC 3.1.1.23
   1-acylglycerol-LD-SM pool + H2O → glycerol + H+ + fatty acid pool  (cytosol)
   Genes: MGLL or ABHD12 or ABHD6
   Evidence: PMID 15272052, 8526865, 889853, 9341166
   KEGG R01351

16. MAR07588, EC 2.3.1.42
   DHAP + acyl-CoA pool → acylglycerone-phosphate + CoA  (cytosol)
   Genes: GNPAT
   KEGG R01013; MetaNetX MNXR97362

17. MAR00604, EC 2.7.1.107
   1,2-diacylglycerol-LD-TAG pool + ATP → ADP + H+ + phosphatidate-LD-TAG pool  (cytosol)
   Genes: DGKG or DGKA or DGKD or DGKH or DGKB or DGKQ or DGKZ or DGKE or DGKI or DGKK
   KEGG R02240 Closed in the default model.

18. MAR00605, EC 2.3.1.20, 2.3.1.22
   1,2-diacylglycerol-LD-TAG pool + acyl-CoA pool → CoA + TAG-LD pool  (cytosol)
   Genes: DGAT2 or MOGAT3 or MOGAT1 or MOGAT2 or DGAT1
   Evidence: PMID 9789033
   KEGG R02251 Closed in the default model.

19. MAR00665, EC 3.1.1.3
   H2O + TAG-LD pool → 1,2-diacylglycerol-LD-TAG pool + H+ + fatty acid pool  (cytosol)
   Genes: PNPLA4 or LIPE or PNPLA3 or LIPG or AADAC or DAGLA or DAGLB or LIPC or CEL or PNLIP or PNPLA2 or LIPF or PNLIPRP1 or PNLIPRP3 or PNLIPRP2
   Evidence: PMID 11812220, 15224187
   KEGG R02250 Closed in the default model.

20. MAR00667, EC 3.1.1.3
   1,2-diacylglycerol-LD-TAG pool + H2O → 1-acylglycerol-LD-TG1 pool + H+ + fatty acid pool  (cytosol)
   Genes: PNPLA4 or LIPE or PNPLA3 or LIPG or AADAC or DAGLA or DAGLB or LIPC or CEL or PNLIP or PNPLA2 or LIPF or PNLIPRP1 or PNLIPRP3 or PNLIPRP2
   Evidence: PMID 11812220, 15224187
   KEGG R02687

21. MAR00679, EC 3.1.1.23
   1-acylglycerol-LD-TG1 pool + H2O → glycerol + H+ + fatty acid pool  (cytosol)
   Genes: MGLL or ABHD12 or ABHD6
   Evidence: PMID 15272052, 8526865, 889853, 9341166
   KEGG R01351

Genes: MGLL, ABHD12, SDC1, HSPG2, ABHD6, LPL, GPIHBP1, PNPLA4, LIPE, PNPLA3, LIPG, AADAC, DAGLA, DAGLB, LIPC, CEL, PNLIP, PNPLA2, LIPF, PNLIPRP1, PNLIPRP3, PNLIPRP2, GPD2, DGKG, DGKA, DGKD, DGKH, DGKB, DGKQ, DGKZ, DGKE, DGKI, DGKK, DGAT2, MOGAT3, MOGAT1, MOGAT2, DGAT1, GNPAT